Glycine, serine and threonine metabolism in Acinetobacter baumannii strain 470.3354
Subsystem of iCN718 strain model 470.3354, a genome-scale metabolic model of Acinetobacter baumannii strain 470.3354. It holds 20 reactions and 35 genes.

1. Aspartate kinase, EC 2.7.2.4
   L-Aspartate + ATP C10H12N5O13P3 → 4-Phospho-L-aspartate + ADP C10H12N5O10P2  (cytosol)
   Genes: ABAYE2596

2. Aspartate-semialdehyde dehydrogenase, EC 1.2.1.11
   4-Phospho-L-aspartate + H+ + NADPH → L-Aspartate 4-semialdehyde + NADP+ + Phosphate  (cytosol)
   Genes: ABAYE3348

3. Homoserine kinase, EC 2.7.1.39
   ATP C10H12N5O13P3 + L-Homoserine → ADP C10H12N5O10P2 + H+ + O-Phospho-L-homoserine  (cytosol)
   Genes: ABAYE0244

4. Threonine synthase, EC 4.2.3.1
   H2O + O-Phospho-L-homoserine → Phosphate + L-Threonine  (cytosol)
   Genes: ABAYE3531

5. L-threonine deaminase, EC 4.3.1.19
   L-Threonine → 2-Oxobutanoate + Ammonium  (cytosol)
   Genes: ABAYE0691 or ABAYE1083 or ABAYE1649

6. Threonyl-tRNA synthetase, EC 6.1.1.3
   ATP C10H12N5O13P3 + L-Threonine + TRNA(Thr) → AMP C10H12N5O7P + Diphosphate + L-Threonyl-tRNA(Thr)  (cytosol)
   Genes: ABAYE3169

7. Phosphoglycerate dehydrogenase, EC 1.1.1.95
   3-Phospho-D-glycerate + NAD+ → 3-Phosphohydroxypyruvate + H+ + NADH  (cytosol)
   Genes: ABAYE0332

8. Phosphoserine transaminase, EC 2.6.1.52
   3-Phosphohydroxypyruvate + L-Glutamate → 2-Oxoglutarate + O-Phospho-L-serine  (cytosol)
   Genes: ABAYE0877

9. DABAAT, EC 2.6.1.76
   L-2,4-Diaminobutanoate + 2-Oxoglutarate + 2 H+ → L-Aspartate 4-semialdehyde + L-Glutamate  (cytosol)
   Genes: ABAYE1026

10. Phosphoserine phosphatase (L-serine), EC 3.1.3.3
   H2O + O-Phospho-L-serine → Phosphate + L-Serine  (cytosol)
   Genes: ABAYE0098

11. L-serine deaminase, EC 4.3.1.15, 4.3.1.17, 4.3.1.19
   L-Serine ⇌ Ammonium + Pyruvate  (cytosol)
   Genes: ABAYE2377 or (ABAYE0691 or ABAYE1083 or ABAYE1649)

12. D-serine deaminase, EC 4.3.1.18
   D-Serine ⇌ Ammonium + Pyruvate  (cytosol)
   Genes: ABAYE2819

13. Seryl-tRNA synthetase, EC 6.1.1.11
   ATP C10H12N5O13P3 + L-Serine + TRNA(Ser) → AMP C10H12N5O7P + Diphosphate + L-Seryl-tRNA(Ser)  (cytosol)
   Genes: ABAYE0757

14. Glycine hydroxymethyltransferase, reversible, EC 2.1.2.1
   L-Serine + 5,6,7,8-Tetrahydrofolate ⇌ Glycine + H2O + 5,10-Methylenetetrahydrofolate  (cytosol)
   Genes: ABAYE2577 or ABAYE2646

15. Glycyl-tRNA synthetase, EC 6.1.1.14
   ATP C10H12N5O13P3 + Glycine + TRNA(Gly) → AMP C10H12N5O7P + Glycyl-tRNA(Gly) + Diphosphate  (cytosol)
   Genes: ABAYE0367 and ABAYE0368

16. Dihydrolipoamide dehydrogenase
   Dihydrolipoyl carrier protein LarG + NAD+ → H+ + Lipoyl carrier protein LarG + NADH  (cytosol)
   Genes: ABAYE0505 or ABAYE0782 or ABAYE1945

17. Betaine-aldehyde dehydrogenase, EC 1.2.1.8
   Betaine aldehyde + H2O + NAD+ → Glycine betaine + 2 H+ + NADH  (cytosol)
   Genes: ABAYE2867

18. BEF
   Betaine aldehyde + FAD + H2O → FADH2 + Glycine betaine + 2 H+  (cytosol)
   Genes: ABAYE2868

19. CAOPT
   Aminoacetone + O2 ⇌ Hydrogen peroxide + Methylglyoxal + Ammonia  (cytosol)
   Genes: tynA [ABAYE1710]

20. Aldose reductase (methylglyoxal), EC 1.1.1, 1.1.1.-
   H+ + Methylglyoxal + NADPH → Acetol cytosol + NADP+  (cytosol)
   Genes: ABAYE0043 or ABAYE0109 or ABAYE1356 or ABAYE2589 or ABAYE2607 or ABAYE2613 or ABAYE2618 or ABAYE2845 or ABAYE3187 or ABAYE3378